A KEGG organism pathway
Organism: Cutibacterium modestum (Prokaryotes > Bacteria > Actinomycetota > Cutibacterium)
Genes are placed on KEGG's reference pathway by orthology. The organism may not use every step.

[Reaction sequence 1]
Step 1: beta-D-Glucose 6-phosphate <=> D-Glucono-1,5-lactone 6-phosphate. beta-D-Glucose 6-phosphate + NADP+ <=> D-Glucono-1,5-lactone 6-phosphate + NADPH + H+ (R02736, EC 1.1.1.363, 1.1.1.49). Catalysed by glucose-6-phosphate 1-dehydrogenase: BCB70_10600. Alternatively: beta-D-Glucose 6-phosphate + NAD+ <=> D-Glucono-1,5-lactone 6-phosphate + NADH + H+ (R10907, EC 1.1.1.363). Catalysed by glucose-6-phosphate 1-dehydrogenase: BCB70_10600.
Step 2: D-Glucono-1,5-lactone 6-phosphate <=> 6-Phospho-D-gluconate. D-Glucono-1,5-lactone 6-phosphate + H2O <=> 6-Phospho-D-gluconate (R02035, EC 3.1.1.31). Catalysed by 6-phosphogluconolactonase: BCB70_10590.
Step 3: 6-Phospho-D-gluconate <=> D-Ribulose 5-phosphate. 6-Phospho-D-gluconate + NADP+ <=> D-Ribulose 5-phosphate + CO2 + NADPH + H+ (R01528, EC 1.1.1.44). Catalysed by 6-phosphogluconate dehydrogenase: BCB70_10390. Alternatively: 6-Phospho-D-gluconate + NAD+ <=> D-Ribulose 5-phosphate + CO2 + NADH + H+ (R10221, EC 1.1.1.343). Catalysed by 6-phosphogluconate dehydrogenase: BCB70_10390.
Step 4: D-Ribulose 5-phosphate <=> D-Xylulose 5-phosphate (R01529, EC 5.1.3.1). Catalysed by ribulose-phosphate 3-epimerase: BCB70_02585.
Step 5: From the product of step 3: D-Ribulose 5-phosphate <=> D-Ribose 5-phosphate. D-Ribose 5-phosphate <=> D-Ribulose 5-phosphate (R01056, EC 5.3.1.6). Catalysed by ribose 5-phosphate isomerase B: BCB70_06740, BCB70_10420.
Step 6: D-Ribose 5-phosphate + D-Xylulose 5-phosphate <=> Sedoheptulose 7-phosphate + D-Glyceraldehyde 3-phosphate. Sedoheptulose 7-phosphate + D-Glyceraldehyde 3-phosphate <=> D-Ribose 5-phosphate + D-Xylulose 5-phosphate (R01641, EC 2.2.1.1). Catalysed by transketolase: BCB70_06770.
Step 7: Sedoheptulose 7-phosphate + D-Glyceraldehyde 3-phosphate <=> D-Erythrose 4-phosphate + D-Fructose 6-phosphate (R08575, EC 2.2.1.2). Catalysed by transaldolase: BCB70_04195.
Step 8: D-Erythrose 4-phosphate + D-Xylulose 5-phosphate <=> D-Fructose 6-phosphate + D-Glyceraldehyde 3-phosphate. D-Fructose 6-phosphate + D-Glyceraldehyde 3-phosphate <=> D-Erythrose 4-phosphate + D-Xylulose 5-phosphate (R01067, EC 2.2.1.1). Catalysed by transketolase: BCB70_06770.
Step 9: D-Fructose 6-phosphate <=> alpha-D-Glucose 6-phosphate. alpha-D-Glucose 6-phosphate <=> D-Fructose 6-phosphate (R13199, EC 5.3.1.9). Catalysed by glucose-6-phosphate isomerase: BCB70_07795.
Step 10: alpha-D-Glucose 6-phosphate <=> beta-D-Glucose 6-phosphate (R02739, EC 5.1.3.15, 5.3.1.9). Catalysed by glucose-6-phosphate 1-epimerase: BCB70_08160; glucose-6-phosphate isomerase: BCB70_07795.

[Reaction sequence 2 (genes listed for only part of it)]
Step 1: Acetyl-CoA <=> Pyruvate. 2 Reduced ferredoxin + Acetyl-CoA + CO2 + 2 H+ <=> 2 Oxidized ferredoxin + Pyruvate + CoA (R01196, EC 1.2.7.1, 1.2.7.11). Catalysed by 2-oxoglutarate/2-oxoacid ferredoxin oxidoreductase subunit alpha: BCB70_08885; 2-oxoglutarate/2-oxoacid ferredoxin oxidoreductase subunit beta: BCB70_08880; pyruvate-ferredoxin/flavodoxin oxidoreductase: BCB70_05805. Alternatively: Pyruvate + CoA + Oxidized flavodoxin <=> Acetyl-CoA + CO2 + Reduced flavodoxin (R10866, EC 1.2.8.1). Catalysed by pyruvate-ferredoxin/flavodoxin oxidoreductase: BCB70_05805.
Step 2: Pyruvate <=> Phosphoenolpyruvate. ATP + Pyruvate + Orthophosphate <=> AMP + Phosphoenolpyruvate + Diphosphate (R00206, EC 2.7.9.1). Catalysed by pyruvate, orthophosphate dikinase: BCB70_08205.
Step 3: Phosphoenolpyruvate <=> Oxaloacetate. Reaction R00345. No gene is listed for this step.
Step 4: Oxaloacetate <=> (S)-Malate. (S)-Malate + NAD+ <=> Oxaloacetate + NADH + H+ (R00342, EC 1.1.1.37). Catalysed by malate dehydrogenase: BCB70_09675.
Step 5: (S)-Malate <=> Fumarate. (S)-Malate <=> Fumarate + H2O (R01082, EC 4.2.1.2). Catalysed by fumarate hydratase, class II: BCB70_06880.
Step 6: Fumarate <=> Succinate. Quinone + Succinate <=> Hydroquinone + Fumarate (R02164, EC 1.3.5.1). Catalysed by succinate dehydrogenase flavoprotein subunit: sdhA (BCB70_01265), sdhA (BCB70_11300); succinate dehydrogenase iron-sulfur subunit: BCB70_01270, BCB70_11305; succinate dehydrogenase cytochrome b subunit: BCB70_01260, BCB70_11295.
Step 7: Succinate <=> Succinyl-CoA. ATP + Succinate + CoA <=> ADP + Orthophosphate + Succinyl-CoA (R00405, EC 6.2.1.5). Catalysed by succinyl-CoA synthetase alpha subunit: BCB70_09605; succinyl-CoA synthetase beta subunit: BCB70_09600.
Step 8: Succinyl-CoA <=> 2-Oxoglutarate. 2 Reduced ferredoxin + Succinyl-CoA + CO2 + 2 H+ <=> 2 Oxidized ferredoxin + 2-Oxoglutarate + CoA (R01197, EC 1.2.7.11, 1.2.7.3). Catalysed by 2-oxoglutarate/2-oxoacid ferredoxin oxidoreductase subunit alpha: BCB70_08885; 2-oxoglutarate/2-oxoacid ferredoxin oxidoreductase subunit beta: BCB70_08880.
Step 9: 2-Oxoglutarate <=> Isocitrate. Isocitrate + NADP+ <=> 2-Oxoglutarate + CO2 + NADPH + H+ (R00267, EC 1.1.1.42). Catalysed by isocitrate dehydrogenase: BCB70_09685.
Step 10: Isocitrate <=> cis-Aconitate. Isocitrate <=> cis-Aconitate + H2O (R01900, EC 4.2.1.3). Catalysed by aconitate hydratase A / 2-methylisocitrate dehydratase: BCB70_01905.
Step 11: cis-Aconitate <=> Citrate. Citrate <=> cis-Aconitate + H2O (R01325, EC 4.2.1.3). Catalysed by aconitate hydratase A / 2-methylisocitrate dehydratase: BCB70_01905.
Step 12: Citrate <=> (3S)-Citryl-CoA. Reaction R01322. No gene is listed for this step.
Step 13: (3S)-Citryl-CoA <=> Oxaloacetate + Acetyl-CoA. Reaction R00354. No gene is listed for this step.

[Reaction sequence 3 (genes listed for only part of it)]
Step 1: CO2 + D-Ribulose 1,5-bisphosphate <=> 3-Phospho-D-glycerate. Reaction R00024. No gene is listed for this step.
Step 2: 3-Phospho-D-glycerate <=> 3-Phospho-D-glyceroyl phosphate. ATP + 3-Phospho-D-glycerate <=> ADP + 3-Phospho-D-glyceroyl phosphate (R01512, EC 2.7.2.3). Catalysed by phosphoglycerate kinase: BCB70_00685.
Step 3: 3-Phospho-D-glyceroyl phosphate <=> D-Glyceraldehyde 3-phosphate. D-Glyceraldehyde 3-phosphate + Orthophosphate + NAD+ <=> 3-Phospho-D-glyceroyl phosphate + NADH + H+ (R01061, EC 1.2.1.12). Catalysed by glyceraldehyde 3-phosphate dehydrogenase (phosphorylating): BCB70_00680.
Step 4: D-Glyceraldehyde 3-phosphate <=> Glycerone phosphate (R01015, EC 5.3.1.1). Catalysed by triosephosphate isomerase (TIM): BCB70_00690.
Step 5: D-Glyceraldehyde 3-phosphate + Glycerone phosphate <=> D-Fructose 1,6-bisphosphate. D-Fructose 1,6-bisphosphate <=> Glycerone phosphate + D-Glyceraldehyde 3-phosphate (R01068, EC 4.1.2.13). Catalysed by fructose-bisphosphate aldolase, class I: BCB70_08305; fructose-bisphosphate aldolase, class II: BCB70_08365.
Step 6: D-Fructose 1,6-bisphosphate <=> D-Fructose 6-phosphate. Reaction R00762. No gene is listed for this step.
Step 7: D-Fructose 6-phosphate + D-Glyceraldehyde 3-phosphate <=> D-Erythrose 4-phosphate + D-Xylulose 5-phosphate. Reaction R01067 (BCB70_06770), as in step 8 of reaction sequence 1.
Step 8: D-Erythrose 4-phosphate + Glycerone phosphate <=> Sedoheptulose 1,7-bisphosphate. Sedoheptulose 1,7-bisphosphate <=> Glycerone phosphate + D-Erythrose 4-phosphate (R01829, EC 4.1.2.13). Catalysed by fructose-bisphosphate aldolase, class I: BCB70_08305; fructose-bisphosphate aldolase, class II: BCB70_08365.
Step 9: From the product of step 7: D-Erythrose 4-phosphate + D-Fructose 6-phosphate <=> Sedoheptulose 7-phosphate + D-Glyceraldehyde 3-phosphate. Reaction R08575 (BCB70_04195), as in step 7 of reaction sequence 1.
Step 10: From the product of step 8: Sedoheptulose 1,7-bisphosphate <=> Sedoheptulose 7-phosphate. Reaction R01845. No gene is listed for this step.
Step 11: Sedoheptulose 7-phosphate + D-Glyceraldehyde 3-phosphate <=> D-Ribose 5-phosphate + D-Xylulose 5-phosphate. Reaction R01641 (BCB70_06770), as in step 6 of reaction sequence 1.
Step 12: D-Ribose 5-phosphate <=> D-Ribulose 5-phosphate. Reaction R01056 (BCB70_06740, BCB70_10420), as in step 5 of reaction sequence 1.
Step 13: From the product of step 11: D-Xylulose 5-phosphate <=> D-Ribulose 5-phosphate. Reaction R01529 (BCB70_02585), as in step 4 of reaction sequence 1.
Step 14: D-Ribulose 5-phosphate <=> D-Ribulose 1,5-bisphosphate. Reaction R01523. No gene is listed for this step.

[Reaction sequence 4 (genes listed for only part of it)]
Step 1: Ascorbate <=> L-Ascorbate 6-phosphate. Protein N(pi)-phospho-L-histidine + Ascorbate <=> Protein histidine + L-Ascorbate 6-phosphate (R07671, EC 2.7.1.194). Catalysed by ascorbate PTS system EIIC component: BCB70_04255.
Step 2: L-Ascorbate 6-phosphate <=> 3-Dehydro-L-gulonate 6-phosphate. Reaction R07677. No gene is listed for this step.
Step 3: 3-Dehydro-L-gulonate 6-phosphate <=> L-Xylulose 5-phosphate. 3-Dehydro-L-gulonate 6-phosphate + H+ <=> L-Xylulose 5-phosphate + CO2 (R07125, EC 4.1.1.85). Catalysed by 3-dehydro-L-gulonate-6-phosphate decarboxylase: BCB70_00865.
Step 4: L-Xylulose 5-phosphate <=> L-Ribulose 5-phosphate. L-Ribulose 5-phosphate <=> L-Xylulose 5-phosphate (R03244, EC 5.1.3.22). Catalysed by L-ribulose-5-phosphate 3-epimerase: BCB70_00870.
Step 5: L-Ribulose 5-phosphate <=> D-Xylulose 5-phosphate (R05850, EC 5.1.3.4). Catalysed by L-ribulose-5-phosphate 4-epimerase: BCB70_00875.

[Reaction sequence 5 (genes listed for only part of it)]
Step 1: D-Gluconic acid <=> 2-Dehydro-3-deoxy-D-gluconate. Reaction R01538. No gene is listed for this step.
Step 2: 2-Dehydro-3-deoxy-D-gluconate <=> 2-Dehydro-3-deoxy-6-phospho-D-gluconate. ATP + 2-Dehydro-3-deoxy-D-gluconate <=> ADP + 2-Dehydro-3-deoxy-6-phospho-D-gluconate (R01541, EC 2.7.1.45). Catalysed by 2-dehydro-3-deoxygluconokinase: BCB70_00880, BCB70_04645, BCB70_11120.
Step 3: 2-Dehydro-3-deoxy-6-phospho-D-gluconate <=> D-Glyceraldehyde 3-phosphate + Pyruvate (R05605, EC 4.1.2.14). Catalysed by 2-dehydro-3-deoxyphosphogluconate aldolase / (4S)-4-hydroxy-2-oxoglutarate aldolase: BCB70_04640, BCB70_07785, BCB70_11125.
Step 4: D-Glyceraldehyde 3-phosphate <=> 3-Phospho-D-glyceroyl phosphate. Reaction R01061 (BCB70_00680), as in step 3 of reaction sequence 3.
Step 5: 3-Phospho-D-glyceroyl phosphate <=> 3-Phospho-D-glycerate. Reaction R01512 (BCB70_00685), as in step 2 of reaction sequence 3.

[Further reactions]
  Acetyl-CoA <=> Malonyl-CoA. ATP + Acetyl-CoA + HCO3- <=> ADP + Orthophosphate + Malonyl-CoA (R00742, EC 6.4.1.2). Catalysed by acetyl-CoA/propionyl-CoA/long-chain acyl-CoA carboxylase, biotin carboxylase, biotin carboxyl carrier protein: BCB70_09795.
  Propanoyl-CoA <=> (S)-Methylmalonyl-CoA. ATP + Propanoyl-CoA + HCO3- <=> ADP + Orthophosphate + (S)-Methylmalonyl-CoA (R01859, EC 6.4.1.3). Catalysed by acetyl-CoA/propionyl-CoA/long-chain acyl-CoA carboxylase, biotin carboxylase, biotin carboxyl carrier protein: BCB70_09795; propionyl-CoA/long-chain acyl-CoA carboxylase carboxyl transferase subunit: BCB70_09880.
  (S)-Methylmalonyl-CoA <=> (R)-Methylmalonyl-CoA. (R)-Methylmalonyl-CoA <=> (S)-Methylmalonyl-CoA (R02765, EC 5.1.99.1). Catalysed by methylmalonyl-CoA/ethylmalonyl-CoA epimerase: BCB70_02120.
  (R)-Methylmalonyl-CoA <=> Succinyl-CoA (R00833, EC 5.4.99.2). Catalysed by methylmalonyl-CoA mutase: BCB70_11695, BCB70_11700.
  3-Methylfumaryl-CoA <=> (3S)-Citramalyl-CoA. 3-Methylfumaryl-CoA + H2O <=> (3S)-Citramalyl-CoA (R09282, EC 4.2.1.153). Catalysed by 3-methylfumaryl-CoA hydratase: BCB70_07470.
  (2S)-Ethylmalonyl-CoA <=> (2R)-Ethylmalonyl-CoA (R09979, EC 5.1.99.1). Catalysed by methylmalonyl-CoA/ethylmalonyl-CoA epimerase: BCB70_02120.
  Oxaloacetate + Acetyl-CoA <=> Citrate. Citrate + CoA <=> Acetyl-CoA + H2O + Oxaloacetate (R00351, EC 2.3.3.1). Catalysed by citrate synthase: BCB70_06985, BCB70_11375.
  Isocitrate <=> Oxalosuccinate. Isocitrate + NADP+ <=> Oxalosuccinate + NADPH + H+ (R01899, EC 1.1.1.42). Catalysed by isocitrate dehydrogenase: BCB70_09685.
  Oxalosuccinate <=> 2-Oxoglutarate. Oxalosuccinate <=> 2-Oxoglutarate + CO2 (R00268, EC 1.1.1.42). Catalysed by isocitrate dehydrogenase: BCB70_09685.
  2-Oxoglutarate <=> L-Glutamate. L-Glutamate + NADP+ + H2O <=> 2-Oxoglutarate + Ammonia + NADPH + H+ (R00248, EC 1.4.1.13). Catalysed by glutamate synthase (NADPH) large chain: BCB70_02285; glutamate synthase (NADPH) small chain: gltD (BCB70_02290).
  Delta1-Piperideine-2-carboxylate <=> L-Pipecolate. L-Pipecolate + NADP+ <=> Delta1-Piperideine-2-carboxylate + NADPH + H+ (R02203, EC 1.5.1.21). Catalysed by delta1-piperideine-2-carboxylate reductase: BCB70_00850.
  Glycine <=> L-Serine. 5,10-Methylenetetrahydrofolate + Glycine + H2O <=> Tetrahydrofolate + L-Serine (R00945, EC 2.1.2.1). Catalysed by glycine hydroxymethyltransferase: BCB70_04650.
  Hydroxypyruvate <=> D-Glycerate. D-Glycerate + NAD+ <=> Hydroxypyruvate + NADH + H+ (R01388, EC 1.1.1.26). Catalysed by glyoxylate reductase: BCB70_07110.
  D-Glycerate <=> 2-Phospho-D-glycerate. D-Glycerate + ATP <=> 2-Phospho-D-glycerate + ADP (R08572, EC 2.7.1.165). Catalysed by glycerate 2-kinase: BCB70_06845.
  2-Phospho-D-glycerate <=> Phosphoenolpyruvate. 2-Phospho-D-glycerate <=> Phosphoenolpyruvate + H2O (R00658, EC 4.2.1.11). Catalysed by enolase 1/2/3: BCB70_03690.
  trans-Cinnamate <=> cis-3-(3-Carboxyethenyl)-3,5-cyclohexadiene-1,2-diol. trans-Cinnamate + Oxygen + NADH + H+ <=> cis-3-(3-Carboxyethenyl)-3,5-cyclohexadiene-1,2-diol + NAD+ (R06783, EC 1.14.12.19). Catalysed by 3-phenylpropionate/trans-cinnamate dioxygenase ferredoxin reductase component: BCB70_05925; 3-phenylpropionate/trans-cinnamate dioxygenase ferredoxin component: BCB70_10655.
  Formate + Tetrahydrofolate <=> 10-Formyltetrahydrofolate. Tetrahydrofolate + Formate + ATP <=> ADP + Orthophosphate + 10-Formyltetrahydrofolate (R00943, EC 6.3.4.3). Catalysed by formate--tetrahydrofolate ligase: BCB70_06375.
  10-Formyltetrahydrofolate <=> 5,10-Methenyltetrahydrofolate. 5,10-Methenyltetrahydrofolate + H2O <=> 10-Formyltetrahydrofolate + H+ (R01655, EC 3.5.4.9). Catalysed by methylenetetrahydrofolate dehydrogenase (NADP+) / methenyltetrahydrofolate cyclohydrolase: BCB70_09660.
  5,10-Methenyltetrahydrofolate <=> 5,10-Methylenetetrahydrofolate. 5,10-Methylenetetrahydrofolate + NADP+ <=> 5,10-Methenyltetrahydrofolate + NADPH (R01220, EC 1.5.1.5). Catalysed by methylenetetrahydrofolate dehydrogenase (NADP+) / methenyltetrahydrofolate cyclohydrolase: BCB70_09660.
  5,10-Methylenetetrahydrofolate <=> 5-Methyltetrahydrofolate. 5-Methyltetrahydrofolate + NAD+ <=> 5,10-Methylenetetrahydrofolate + NADH + H+ (R07168, EC 1.5.1.54). Catalysed by methylenetetrahydrofolate reductase (NADH): BCB70_00255.
  (2R)-3-Sulfolactate <=> 3-Sulfopyruvate. (2R)-3-Sulfolactate + NAD+ <=> 3-Sulfopyruvate + NADH + H+ (R07136, EC 1.1.1.37). Catalysed by malate dehydrogenase: BCB70_09675.
  L-Aspartate <=> 4-Phospho-L-aspartate. ATP + L-Aspartate <=> ADP + 4-Phospho-L-aspartate (R00480, EC 2.7.2.4). Catalysed by aspartate kinase: BCB70_07695.
  4-Phospho-L-aspartate <=> L-Aspartate 4-semialdehyde. L-Aspartate 4-semialdehyde + Orthophosphate + NADP+ <=> 4-Phospho-L-aspartate + NADPH + H+ (R02291, EC 1.2.1.11). Catalysed by aspartate-semialdehyde dehydrogenase: BCB70_04895.
  D-Galacturonate <=> D-Tagaturonate (R01983, EC 5.3.1.12). Catalysed by glucuronate isomerase: BCB70_06720.
  3-Oxopropanoate <=> Acetyl-CoA. 3-Oxopropanoate + CoA + NAD+ <=> Acetyl-CoA + CO2 + NADH + H+ (R00705, EC 1.2.1.18, 1.2.1.27). Catalysed by malonate-semialdehyde dehydrogenase (acetylating) / methylmalonate-semialdehyde dehydrogenase: BCB70_04160.
  3-Oxopropanoate <=> Acetyl-CoA. 3-Oxopropanoate + CoA + NADP+ <=> Acetyl-CoA + CO2 + NADPH + H+ (R00706, EC 1.2.1.18). Catalysed by malonate-semialdehyde dehydrogenase (acetylating) / methylmalonate-semialdehyde dehydrogenase: BCB70_04160.
  D-Fructose 6-phosphate <=> D-Fructose 1,6-bisphosphate. ATP + D-Fructose 6-phosphate <=> ADP + D-Fructose 1,6-bisphosphate (R00756, EC 2.7.1.11). Catalysed by 6-phosphofructokinase 1: BCB70_07020; 6-phosphofructokinase 2: BCB70_05905; ATP-dependent phosphofructokinase / diphosphate-dependent phosphofructokinase: BCB70_06195.
  Nitrite <=> Nitrate. Nitrite + Acceptor + H2O <=> Nitrate + Reduced acceptor (R00798, EC 1.7.99.-). Catalysed by nitrate reductase / nitrite oxidoreductase, beta subunit: BCB70_03890; nitrate reductase gamma subunit: BCB70_03900.
  Nitrite <=> Nitric oxide. Nitric oxide + H2O + Ferricytochrome c <=> Nitrite + Ferrocytochrome c + H+ (R00783, EC 1.7.2.1). Catalysed by nitrite reductase (NO-forming): BCB70_06185.
  Nitrite <=> Nitric oxide. Nitric oxide + H2O + Oxidized azurin <=> Nitrite + Reduced azurin + H+ (R00785, EC 1.7.2.1). Catalysed by nitrite reductase (NO-forming): BCB70_06185.
  Nitrate <=> Nitrite. Nitrate + Hydroquinone <=> Nitrite + Quinone + H2O (R09497, EC 1.7.5.1). Catalysed by nitrate reductase / nitrite oxidoreductase, beta subunit: BCB70_03890; nitrate reductase gamma subunit: BCB70_03900.
  (Z)-But-2-ene-1,2,3-tricarboxylate <=> (2S,3R)-3-Hydroxybutane-1,2,3-tricarboxylate. (2S,3R)-3-Hydroxybutane-1,2,3-tricarboxylate <=> (Z)-But-2-ene-1,2,3-tricarboxylate + H2O (R04425, EC 4.2.1.99). Catalysed by aconitate hydratase A / 2-methylisocitrate dehydratase: BCB70_01905.
  Nitric oxide <=> Nitrous oxide. 2 Nitric oxide + 2 Ferrocytochrome c + 2 H+ <=> Nitrous oxide + 2 Ferricytochrome c + H2O (R00294, EC 1.7.2.5). Catalysed by nitric oxide reductase subunit B: BCB70_08565.
  Glycolate <=> Glyoxylate. Glycolate + Oxygen <=> Glyoxylate + Hydrogen peroxide (R00475, EC 1.1.3.15). Catalysed by glycolate dehydrogenase iron-sulfur subunit: BCB70_00490.
  Glycolate <=> Glyoxylate. Glycolate + Acceptor <=> Glyoxylate + Reduced acceptor (R00476, EC 1.1.99.14). Catalysed by glycolate dehydrogenase iron-sulfur subunit: BCB70_00490.
  Glycolate <=> Glyoxylate. Glycolate + NAD+ <=> Glyoxylate + NADH + H+ (R00717, EC 1.1.1.26). Catalysed by glyoxylate reductase: BCB70_07110.
  Succinate <=> Succinyl-CoA. Succinyl-CoA + Acetate <=> Acetyl-CoA + Succinate (R10343, EC 2.8.3.18). Catalysed by succinyl-CoA:acetate CoA-transferase: BCB70_08155.
  Pyruvate <=> Phosphoenolpyruvate. ATP + Pyruvate <=> ADP + Phosphoenolpyruvate (R00200, EC 2.7.1.40). Catalysed by pyruvate kinase: BCB70_00440.
  Pyruvate <=> Acetyl-CoA. Pyruvate + CoA + NAD+ <=> Acetyl-CoA + CO2 + NADH + H+ (R00209, EC 1.2.1.104). Catalysed by pyruvate dehydrogenase E1 component: BCB70_01505; dihydrolipoyl dehydrogenase: BCB70_02745; pyruvate dehydrogenase E2 component (dihydrolipoyllysine-residue acetyltransferase): BCB70_00045.
  L-Glutamate <=> L-Glutamine. 2 L-Glutamate + NADP+ <=> L-Glutamine + 2-Oxoglutarate + NADPH + H+ (R00114, EC 1.4.1.13). Catalysed by glutamate synthase (NADPH) large chain: BCB70_02285; glutamate synthase (NADPH) small chain: gltD.
  L-Glutamate <=> 2-Oxoglutarate. L-Glutamate + NAD+ + H2O <=> 2-Oxoglutarate + Ammonia + NADH + H+ (R00243, EC 1.4.1.2). Catalysed by glutamate dehydrogenase: BCB70_03195.
  2-Oxoglutarate <=> Succinyl-CoA. 2-Oxoglutarate + CoA + NAD+ <=> Succinyl-CoA + CO2 + NADH + H+ (R08549, EC 1.2.1.105). Catalysed by dihydrolipoyl dehydrogenase: BCB70_02745; multifunctional 2-oxoglutarate metabolism enzyme: kgd (BCB70_02950).
  L-Glutamate <=> L-Glutamyl-tRNA(Glu). tRNA(Glu) + L-Glutamate + ATP <=> L-Glutamyl-tRNA(Glu) + Diphosphate + AMP (R05578, EC 6.1.1.17). Catalysed by glutamyl-tRNA synthetase: BCB70_03540, BCB70_09070.
  L-Glutamyl-tRNA(Glu) <=> (S)-4-Amino-5-oxopentanoate. L-Glutamyl-tRNA(Glu) + NADPH + H+ <=> (S)-4-Amino-5-oxopentanoate + tRNA(Glu) + NADP+ (R04109, EC 1.2.1.70). Catalysed by glutamyl-tRNA reductase: BCB70_04950.
  (S)-4-Amino-5-oxopentanoate <=> 5-Aminolevulinate. 5-Aminolevulinate <=> (S)-4-Amino-5-oxopentanoate (R02272, EC 5.4.3.8). Catalysed by glutamate-1-semialdehyde 2,1-aminomutase: BCB70_04980.
  5-Aminolevulinate <=> Porphobilinogen. 2 5-Aminolevulinate <=> Porphobilinogen + 2 H2O (R00036, EC 4.2.1.24). Catalysed by porphobilinogen synthase: BCB70_04975.
  Porphobilinogen <=> Hydroxymethylbilane. 4 Porphobilinogen + H2O <=> Hydroxymethylbilane + 4 Ammonia (R00084, EC 2.5.1.61). Catalysed by hydroxymethylbilane synthase: BCB70_04965.
  Hydroxymethylbilane <=> Uroporphyrinogen III. Hydroxymethylbilane <=> Uroporphyrinogen III + H2O (R03165, EC 4.2.1.75). Catalysed by uroporphyrinogen-III synthase: BCB70_04970; uroporphyrinogen III methyltransferase / synthase: BCB70_04880.
  Uroporphyrinogen III <=> Precorrin 2. 2 S-Adenosyl-L-methionine + Uroporphyrinogen III <=> 2 S-Adenosyl-L-homocysteine + Precorrin 2 (R03194, EC 2.1.1.107). Catalysed by uroporphyrin-III C-methyltransferase: BCB70_04300; uroporphyrinogen III methyltransferase / synthase: BCB70_04880.
  3-Phospho-D-glycerate <=> 3-Phosphonooxypyruvate. 3-Phospho-D-glycerate + NAD+ <=> 3-Phosphonooxypyruvate + NADH + H+ (R01513, EC 1.1.1.95). Catalysed by D-3-phosphoglycerate dehydrogenase / 2-oxoglutarate reductase: BCB70_03010.
  D-Fructose 6-phosphate <=> D-Fructose 1,6-bisphosphate. Diphosphate + D-Fructose 6-phosphate <=> Orthophosphate + D-Fructose 1,6-bisphosphate (R00764, EC 2.7.1.90). Catalysed by diphosphate-dependent phosphofructokinase: BCB70_02050; ATP-dependent phosphofructokinase / diphosphate-dependent phosphofructokinase: BCB70_06195.
  D-Ribose 5-phosphate <=> 5-Phospho-alpha-D-ribose 1-diphosphate. ATP + D-Ribose 5-phosphate <=> AMP + 5-Phospho-alpha-D-ribose 1-diphosphate (R01049, EC 2.7.6.1). Catalysed by ribose-phosphate pyrophosphokinase: BCB70_03755.
  Glutaconyl-1-CoA <=> Crotonoyl-CoA. Glutaconyl-1-CoA <=> Crotonoyl-CoA + CO2 (R03028, EC 1.3.8.6, 7.2.4.5). Catalysed by carboxybiotin decarboxylase: BCB70_10690; glutaconyl-CoA/methylmalonyl-CoA decarboxylase subunit gamma: BCB70_10695; glutaconyl-CoA/methylmalonyl-CoA decarboxylase subunit delta: BCB70_10700.
  L-Serine <=> O-Acetyl-L-serine. L-Serine + Acetyl-CoA <=> O-Acetyl-L-serine + CoA (R00586, EC 2.3.1.30). Catalysed by serine O-acetyltransferase: BCB70_09555.
  Hydrogen sulfide + O-Acetyl-L-serine <=> Acetate + L-Cysteine. O-Acetyl-L-serine + Hydrogen sulfide <=> L-Cysteine + Acetate (R00897, EC 2.5.1.47). Catalysed by cysteine synthase: BCB70_01360.
  L-Serine <=> 5,10-Methylenetetrahydromethanopterin. L-Serine + 5,6,7,8-Tetrahydromethanopterin <=> 5,10-Methylenetetrahydromethanopterin + Glycine + H2O (R09099, EC 2.1.2.1). Catalysed by glycine hydroxymethyltransferase: BCB70_04650.
  2-Phospho-D-glycerate <=> 3-Phospho-D-glycerate (R01518, EC 5.4.2.11). Catalysed by 2,3-bisphosphoglycerate-dependent phosphoglycerate mutase: BCB70_00645, BCB70_04675.
  alpha-D-Glucose 6-phosphate <=> beta-D-Fructose 6-phosphate (R02740, EC 5.3.1.9). Catalysed by glucose-6-phosphate isomerase: BCB70_07795.
  Maleylpyruvate <=> 3-Fumarylpyruvate (R03868, EC 5.2.1.4). Catalysed by maleylpyruvate isomerase: BCB70_00630.
  D-Gluconic acid <=> 6-Phospho-D-gluconate. ATP + D-Gluconic acid <=> ADP + 6-Phospho-D-gluconate (R01737, EC 2.7.1.12). Catalysed by gluconokinase: BCB70_00285.
  L-Aspartate 4-semialdehyde <=> (2S,4S)-4-Hydroxy-2,3,4,5-tetrahydrodipicolinate. L-Aspartate 4-semialdehyde + Pyruvate <=> (2S,4S)-4-Hydroxy-2,3,4,5-tetrahydrodipicolinate + H2O (R10147, EC 4.3.3.7). Catalysed by 4-hydroxy-tetrahydrodipicolinate synthase: BCB70_08425, BCB70_11870.
  Ammonia <=> L-Glutamine. ATP + L-Glutamate + Ammonia <=> ADP + Orthophosphate + L-Glutamine (R00253, EC 6.3.1.2). Catalysed by glutamine synthetase: BCB70_11995, BCB70_12020.
  Acrylic acid <=> Acrylamide. Acrylic acid + Ammonia <=> Acrylamide + H2O (R05551, EC 3.5.1.4). Catalysed by amidase: BCB70_08150.
  O-Succinyl-L-homoserine + Hydrogen sulfide <=> L-Homocysteine + Succinate (R01288, EC 2.5.1.48). Catalysed by cystathionine gamma-synthase: BCB70_04565.
  Carbamoyl phosphate <=> Ammonia + CO2. ATP + Ammonia + HCO3- <=> ADP + Carbamoyl phosphate + H2O (R00150, EC 2.7.2.2). Catalysed by carbamate kinase: BCB70_11640.
  D-Glucose 1-phosphate <=> UDP-glucose. UTP + D-Glucose 1-phosphate <=> Diphosphate + UDP-glucose (R00289, EC 2.7.7.9). Catalysed by UTP--glucose-1-phosphate uridylyltransferase: BCB70_04010.
  UDP-glucose <=> UDP-glucuronate. UDP-glucose + H2O + 2 NAD+ <=> UDP-glucuronate + 2 NADH + 2 H+ (R00286, EC 1.1.1.22). Catalysed by UDPglucose 6-dehydrogenase: BCB70_11685.
  O-Phospho-L-serine <=> L-Serine. O-Phospho-L-serine + H2O <=> L-Serine + Orthophosphate (R00582, EC 3.1.3.3). Catalysed by phosphoserine phosphatase: BCB70_08165.
  Ethanol <=> Acetaldehyde. Ethanol + NADP+ <=> Acetaldehyde + NADPH + H+ (R00746, EC 1.1.1.2). Catalysed by alcohol dehydrogenase (NADP+): BCB70_01970.
  D-Fructose 1-phosphate <=> Glycerone phosphate. D-Fructose 1-phosphate <=> Glycerone phosphate + D-Glyceraldehyde (R02568, EC 4.1.2.13). Catalysed by fructose-bisphosphate aldolase, class I: BCB70_08305; fructose-bisphosphate aldolase, class II: BCB70_08365.
  alpha-D-Glucose <=> beta-D-Glucose (R01602, EC 5.1.3.3). Catalysed by aldose 1-epimerase: BCB70_01645.
  beta-D-Glucose <=> beta-D-Glucose 6-phosphate. ATP + beta-D-Glucose <=> ADP + beta-D-Glucose 6-phosphate (R01600, EC 2.7.1.2). Catalysed by glucokinase: BCB70_00195.
  beta-D-Glucose <=> beta-D-Glucose 6-phosphate. Polyphosphate + beta-D-Glucose <=> Polyphosphate + beta-D-Glucose 6-phosphate (R02187, EC 2.7.1.63). Catalysed by polyphosphate glucokinase: BCB70_07820.
  alpha-D-Glucose <=> alpha-D-Glucose 6-phosphate. ATP + alpha-D-Glucose <=> ADP + alpha-D-Glucose 6-phosphate (R01786, EC 2.7.1.2). Catalysed by glucokinase: BCB70_00195.
  alpha-D-Glucose <=> alpha-D-Glucose 6-phosphate. Polyphosphate + alpha-D-Glucose <=> Polyphosphate + alpha-D-Glucose 6-phosphate (R02189, EC 2.7.1.63). Catalysed by polyphosphate glucokinase: BCB70_07820.
  D-Glucose 1-phosphate <=> alpha-D-Glucose 6-phosphate (R00959, EC 5.4.2.2). Catalysed by phosphoglucomutase: BCB70_02135.
  myo-Inositol <=> 2,4,6/3,5-Pentahydroxycyclohexanone. myo-Inositol + NAD+ <=> 2,4,6/3,5-Pentahydroxycyclohexanone + NADH + H+ (R01183, EC 1.1.1.18). Catalysed by myo-inositol 2-dehydrogenase / D-chiro-inositol 1-dehydrogenase: BCB70_04135.
  2,4,6/3,5-Pentahydroxycyclohexanone <=> 3D-3,5/4-Trihydroxycyclohexane-1,2-dione. 2,4,6/3,5-Pentahydroxycyclohexanone <=> 3D-3,5/4-Trihydroxycyclohexane-1,2-dione + H2O (R02782, EC 4.2.1.44). Catalysed by inosose dehydratase: BCB70_04140.
  3D-3,5/4-Trihydroxycyclohexane-1,2-dione <=> 5-Deoxy-D-glucuronate. 3D-3,5/4-Trihydroxycyclohexane-1,2-dione + H2O <=> 5-Deoxy-D-glucuronate (R08603, EC 3.7.1.22). Catalysed by 3D-(3,5/4)-trihydroxycyclohexane-1,2-dione acylhydrolase (decyclizing): BCB70_04170.
  5-Deoxy-D-glucuronate <=> 2-Deoxy-5-keto-D-gluconic acid (R08503, EC 5.3.1.30). Catalysed by 5-deoxy-glucuronate isomerase: BCB70_04175.
  2-Deoxy-5-keto-D-gluconic acid <=> 2-Deoxy-5-keto-D-gluconic acid 6-phosphate. 2-Deoxy-5-keto-D-gluconic acid + ATP <=> 2-Deoxy-5-keto-D-gluconic acid 6-phosphate + ADP (R05661, EC 2.7.1.92). Catalysed by 5-dehydro-2-deoxygluconokinase: BCB70_04185.
  D-Glucuronate <=> D-Fructuronate (R01482, EC 5.3.1.12). Catalysed by glucuronate isomerase: BCB70_06720.
  L-Homoserine <=> O-Phospho-L-homoserine. ATP + L-Homoserine <=> ADP + O-Phospho-L-homoserine (R01771, EC 2.7.1.39). Catalysed by homoserine kinase: BCB70_02920.
  O-Phospho-L-homoserine <=> L-Threonine. O-Phospho-L-homoserine + H2O <=> L-Threonine + Orthophosphate (R01466, EC 4.2.3.1). Catalysed by threonine synthase: BCB70_02925.
  L-Homoserine <=> L-Aspartate 4-semialdehyde. L-Homoserine + NAD+ <=> L-Aspartate 4-semialdehyde + NADH + H+ (R01773, EC 1.1.1.3). Catalysed by homoserine dehydrogenase: BCB70_02930.
  L-Homoserine <=> L-Aspartate 4-semialdehyde. L-Homoserine + NADP+ <=> L-Aspartate 4-semialdehyde + NADPH + H+ (R01775, EC 1.1.1.3). Catalysed by homoserine dehydrogenase: BCB70_02930.
  L-Homoserine <=> O-Succinyl-L-homoserine. Succinyl-CoA + L-Homoserine <=> CoA + O-Succinyl-L-homoserine (R01777, EC 2.3.1.46). Catalysed by homoserine O-acetyltransferase/O-succinyltransferase: BCB70_02700.
  (S)-Lactate <=> Pyruvate. (S)-Lactate + NAD+ <=> Pyruvate + NADH + H+ (R00703, EC 1.1.1.27). Catalysed by L-lactate dehydrogenase: BCB70_00910, BCB70_06550, BCB70_08655.
  D-Mannonate <=> D-Fructuronate. D-Mannonate + NAD+ <=> D-Fructuronate + NADH + H+ (R02454, EC 1.1.1.57). Catalysed by fructuronate reductase: BCB70_06725.
  N-Succinyl-LL-2,6-diaminoheptanedioate <=> LL-2,6-Diaminoheptanedioate. N-Succinyl-LL-2,6-diaminoheptanedioate + H2O <=> Succinate + LL-2,6-Diaminoheptanedioate (R02734, EC 3.5.1.18). Catalysed by succinyl-diaminopimelate desuccinylase: BCB70_11840.
  LL-2,6-Diaminoheptanedioate <=> meso-2,6-Diaminoheptanedioate (R02735, EC 5.1.1.7). Catalysed by diaminopimelate epimerase: BCB70_01665.
  meso-2,6-Diaminoheptanedioate <=> L-Lysine. meso-2,6-Diaminoheptanedioate <=> L-Lysine + CO2 (R00451, EC 4.1.1.20). Catalysed by diaminopimelate decarboxylase: BCB70_02935.
  L-Fucose <=> L-Fuculose (R03163, EC 5.3.1.25, 5.3.1.3). Catalysed by L-fucose/D-arabinose isomerase: BCB70_02790.
  L-Fuculose 1-phosphate <=> (S)-Lactaldehyde + Glycerone phosphate. L-Fuculose 1-phosphate <=> Glycerone phosphate + (S)-Lactaldehyde (R02262, EC 4.1.2.17). Catalysed by L-fuculose-phosphate aldolase: BCB70_00845, BCB70_02760, BCB70_06405.
  D-Fructose <=> D-Fructose 1-phosphate. Protein N(pi)-phospho-L-histidine + D-Fructose <=> Protein histidine + D-Fructose 1-phosphate (R03232, EC 2.7.1.202). Catalysed by fructose PTS system EIIA component: BCB70_07220; fructose PTS system EIIBC or EIIC component: BCB70_05910.
  D-Allose 6-phosphate <=> D-Allulose 6-phosphate (R09030, EC 5.3.1.6). Catalysed by ribose 5-phosphate isomerase B: BCB70_06740, BCB70_10420.
  O-Phospho-L-serine <=> 3-Phosphonooxypyruvate. O-Phospho-L-serine + 2-Oxoglutarate <=> 3-Phosphonooxypyruvate + L-Glutamate (R04173, EC 2.6.1.52). Catalysed by phosphoserine aminotransferase: BCB70_04045.
  2,3,4,5-Tetrahydrodipicolinate <=> (2S,4S)-4-Hydroxy-2,3,4,5-tetrahydrodipicolinate. 2,3,4,5-Tetrahydrodipicolinate + NAD+ + H2O <=> (2S,4S)-4-Hydroxy-2,3,4,5-tetrahydrodipicolinate + NADH + H+ (R04198, EC 1.17.1.8). Catalysed by 4-hydroxy-tetrahydrodipicolinate reductase: BCB70_11070.
  2,3,4,5-Tetrahydrodipicolinate <=> (2S,4S)-4-Hydroxy-2,3,4,5-tetrahydrodipicolinate. 2,3,4,5-Tetrahydrodipicolinate + NADP+ + H2O <=> (2S,4S)-4-Hydroxy-2,3,4,5-tetrahydrodipicolinate + NADPH + H+ (R04199, EC 1.17.1.8). Catalysed by 4-hydroxy-tetrahydrodipicolinate reductase: BCB70_11070.
  2,3,4,5-Tetrahydrodipicolinate <=> N-Succinyl-2-L-amino-6-oxoheptanedioate. Succinyl-CoA + 2,3,4,5-Tetrahydrodipicolinate + H2O <=> CoA + N-Succinyl-2-L-amino-6-oxoheptanedioate (R04365, EC 2.3.1.117). Catalysed by 2,3,4,5-tetrahydropyridine-2,6-dicarboxylate N-succinyltransferase: BCB70_11830.
  N-Succinyl-LL-2,6-diaminoheptanedioate <=> N-Succinyl-2-L-amino-6-oxoheptanedioate. N-Succinyl-LL-2,6-diaminoheptanedioate + 2-Oxoglutarate <=> N-Succinyl-2-L-amino-6-oxoheptanedioate + L-Glutamate (R04475, EC 2.6.1.17). Catalysed by acetylornithine/N-succinyldiaminopimelate aminotransferase: argD (BCB70_03345).
  Phenylpropanoate <=> trans-Cinnamate. Phenylpropanoate + NAD+ <=> trans-Cinnamate + NADH + H+ (R02252, EC 1.3.1.31). Catalysed by 2-enoate reductase: BCB70_10710.
  Phenylpropanoate <=> cis-3-(Carboxy-ethyl)-3,5-cyclo-hexadiene-1,2-diol. Phenylpropanoate + Oxygen + NADH + H+ <=> cis-3-(Carboxy-ethyl)-3,5-cyclo-hexadiene-1,2-diol + NAD+ (R06782, EC 1.14.12.19). Catalysed by 3-phenylpropionate/trans-cinnamate dioxygenase ferredoxin reductase component: BCB70_05925; 3-phenylpropionate/trans-cinnamate dioxygenase ferredoxin component: BCB70_10655.
  D-Mannonate <=> 2-Dehydro-3-deoxy-D-gluconate. D-Mannonate <=> 2-Dehydro-3-deoxy-D-gluconate + H2O (R05606, EC 4.2.1.8). Catalysed by mannonate dehydratase: BCB70_06730.
  2-Phenylacetamide <=> Phenylacetic acid. 2-Phenylacetamide + H2O <=> Phenylacetic acid + Ammonia (R02540, EC 3.5.1.4). Catalysed by amidase: BCB70_08150.
  Benzamide <=> Benzoate. Benzamide + H2O <=> Benzoate + Ammonia (R05590, EC 3.5.1.4). Catalysed by amidase: BCB70_08150.
  1D-chiro-Inositol <=> 1-Keto-D-chiro-inositol. 1D-chiro-Inositol + NAD+ <=> 1-Keto-D-chiro-inositol + NADH + H+ (R09951, EC 1.1.1.369). Catalysed by myo-inositol 2-dehydrogenase / D-chiro-inositol 1-dehydrogenase: BCB70_04135.

[Other genes on the map]
  BCB70_02780: fucose isomerase [K02431; EC 5.1.3.29]

This pathway is Microbial metabolism in diverse environments - Cutibacterium modestum.
KEGG pathway prl01120
Class: Pathway map

[Modules complete in this genome]
  Pentose phosphate pathway (Pentose phosphate cycle) (M00004)
  Pentose phosphate pathway, oxidative phase, glucose-6P => ribulose-5P (M00006)
  Pentose phosphate pathway, non-oxidative phase, fructose-6P => ribose-5P (M00007)
